Path2Models BMID000000142097: Ether lipid metabolism
Organism: Sulfolobus acidocaldarius N8
1 reaction and 1 gene.
The model assigns no subsystems; reactions are grouped by the KEGG pathway of their KEGG reaction, so a group may be only a fragment of its pathway. Arrows are two-way because the pipeline did not curate directions.

- 1-acylglycerone 3-phosphate + fatty alcohol <=> Long-chain acid anion + O-alkylglycerone phosphate in the intracellular. 1-Acyl-glycerone-3-phosphate:long-chain-alcohol O-3-phospho-2-oxopropanyltransferase (EC 2.5.1.26), encoded by SACN8_RS05665 [SacN8_05795].